Model Exported from COBRA Toolbox (emilpaulitz/PCM): MetaCyc:gamma-glutamyl cycle (plant pathway)
Organism: an organism or community that the file does not name
4 reactions and 7 genes.

1. L-cysteinylglycine dipeptidase, EC 3.4.11.1, 3.4.11.2, 3.4.11.23, 3.4.13.-
   H2O, water + Cys-Gly -> Glycine + Cysteine  (chloroplast)
   Genes: LOC107768570 or LOC107782212 or LOC107801578 or LOC107814831
   Note: Imported from aragem model, gpr from Uniprot

2. gamma-L-glutamyl-L-cysteine:glycine ligase (ADP-forming), EC 6.3.2.3
   Adenosine 5-triphosphate + Glycine + gamma-L-Glutamyl-L-cysteine -> Adenosine 5-diphosphate + Orthophosphate + Glutathione + 2 H+, proton  (chloroplast)
   Note: Imported from aragem model, gpr from Uniprot

3. L-glutamate:L-cysteine gamma-ligase (ADP-forming), EC 6.3.2.2
   Adenosine 5-triphosphate + Glutamate + Cysteine -> Adenosine 5-diphosphate + Orthophosphate + gamma-L-Glutamyl-L-cysteine  (chloroplast)
   Genes: LOC107799938

4. 5-oxo-L-proline amidohydrolase (ATP-hydrolysing), EC 3.5.2.9
   2 H2O, water + Adenosine 5-triphosphate + 5-Oxoproline -> Adenosine 5-diphosphate + Orthophosphate + Glutamate + 2 H+, proton  (chloroplast)
   Genes: Potri.017G124400 or Potri.004G091000
   Note: Evidence and GPR from Uniprot or BRENDA

Genes: LOC107799938, LOC107768570, LOC107782212, LOC107801578, LOC107814831, Potri.017G124400, Potri.004G091000